Pathway: 2-Oxocarboxylic acid metabolism - Paenibacillus sp. lzh-N1
KEGG pathway plzh01210
Organism: Paenibacillus sp. lzh-N1 (Prokaryotes > Bacteria > Bacilli > Paenibacillus)
The steps and any description are KEGG's general ones. This genome's genes are matched to them by orthology.
Only part of this genome's gene assignments is listed here.
Class: Pathway map

[Valine/isoleucine biosynthesis, pyruvate => valine / 2-oxobutanoate => isoleucine (module M00019, complete in this genome)]
1. Pyruvate => (S)-2-Acetolactate. (S)-2-Acetolactate + CO2 <=> 2 Pyruvate (R00226, EC 2.2.1.6). Catalysed by acetolactate synthase I/II/III large subunit: ilvB (C0638_00595).
2. (S)-2-Acetolactate => 3-Hydroxy-3-methyl-2-oxobutanoic acid. Reaction R05071.
3. 3-Hydroxy-3-methyl-2-oxobutanoic acid => (R)-2,3-Dihydroxy-3-methylbutanoate. Reaction R04440.
4. (R)-2,3-Dihydroxy-3-methylbutanoate => 3-Methyl-2-oxobutanoic acid. (R)-2,3-Dihydroxy-3-methylbutanoate <=> 3-Methyl-2-oxobutanoic acid + H2O (R04441, EC 4.2.1.9). Catalysed by dihydroxy-acid dehydratase: ilvD (C0638_14510).
5. 3-Methyl-2-oxobutanoic acid <=> L-Valine. L-Valine + 2-Oxoglutarate <=> 3-Methyl-2-oxobutanoic acid + L-Glutamate (R01214, EC 2.6.1.42). Catalysed by branched-chain amino acid aminotransferase: ilvE (C0638_14155).
6. New starting compound: 2-Oxobutanoate => (S)-2-Aceto-2-hydroxybutanoate. Pyruvate + 2-Oxobutanoate <=> (S)-2-Aceto-2-hydroxybutanoate + CO2 (R08648, EC 2.2.1.6). Catalysed by acetolactate synthase I/II/III large subunit: ilvB.
7. (S)-2-Aceto-2-hydroxybutanoate => (R)-3-Hydroxy-3-methyl-2-oxopentanoate. Reaction R05069.
8. (R)-3-Hydroxy-3-methyl-2-oxopentanoate => (R)-2,3-Dihydroxy-3-methylpentanoate. Reaction R05068.
9. (R)-2,3-Dihydroxy-3-methylpentanoate => (S)-3-Methyl-2-oxopentanoic acid. (R)-2,3-Dihydroxy-3-methylpentanoate <=> (S)-3-Methyl-2-oxopentanoic acid + H2O (R05070, EC 4.2.1.9). Catalysed by dihydroxy-acid dehydratase: ilvD.
10. (S)-3-Methyl-2-oxopentanoic acid <=> L-Isoleucine. L-Isoleucine + 2-Oxoglutarate <=> (S)-3-Methyl-2-oxopentanoic acid + L-Glutamate (R02199, EC 2.6.1.42). Catalysed by branched-chain amino acid aminotransferase: ilvE.

[Citrate cycle, first carbon oxidation, oxaloacetate => 2-oxoglutarate (module M00010, complete in this genome)]
1. Oxaloacetate + Acetyl-CoA => Citrate. Reaction R00351.
2. Citrate => Isocitrate. Citrate <=> cis-Aconitate + H2O (R01325, EC 4.2.1.3). Catalysed by aconitate hydratase A / 2-methylisocitrate dehydratase: acnA (C0638_03935). Then: Isocitrate <=> cis-Aconitate + H2O (R01900, EC 4.2.1.3). Catalysed by aconitate hydratase A / 2-methylisocitrate dehydratase: acnA. Alternatively: Citrate <=> Isocitrate (R01324, EC 4.2.1.3). Catalysed by aconitate hydratase A / 2-methylisocitrate dehydratase: acnA.
3. Isocitrate => 2-Oxoglutarate. Reaction R01899 then R00268 or R00267 or R00709.

[Leucine biosynthesis, 2-oxoisovalerate => 2-oxoisocaproate (module M00432, complete in this genome)]
1. 3-Methyl-2-oxobutanoic acid + Acetyl-CoA => alpha-Isopropylmalate. Reaction R01213.
2. alpha-Isopropylmalate => (2R,3S)-3-Isopropylmalate. alpha-Isopropylmalate <=> 2-Isopropylmaleate + H2O (R03968, EC 4.2.1.33). Catalysed by 3-isopropylmalate/(R)-2-methylmalate dehydratase large subunit: leuC (C0638_18825). Then: (2R,3S)-3-Isopropylmalate <=> 2-Isopropylmaleate + H2O (R04001, EC 4.2.1.33). Catalysed by 3-isopropylmalate/(R)-2-methylmalate dehydratase large subunit: leuC.
3. (2R,3S)-3-Isopropylmalate => 4-Methyl-2-oxopentanoate. Reaction R04426 then R01652.

[Further reactions]
  (R)-2-Hydroxybutane-1,2,4-tricarboxylate => (Z)-But-1-ene-1,2,4-tricarboxylate. (R)-2-Hydroxybutane-1,2,4-tricarboxylate <=> (Z)-But-1-ene-1,2,4-tricarboxylate + H2O (R03444, EC 4.2.1.114). Catalysed by methanogen homoaconitase large subunit: C0638_11390.
  (Z)-But-1-ene-1,2,4-tricarboxylate => Homoisocitrate. Homoisocitrate <=> (Z)-But-1-ene-1,2,4-tricarboxylate + H2O (R04371, EC 4.2.1.114). Catalysed by methanogen homoaconitase large subunit: C0638_11390.
  (R)-2-Hydroxybutane-1,2,4-tricarboxylate <=> Homoisocitrate (R09720, EC 4.2.1.114). Catalysed by methanogen homoaconitase large subunit: C0638_11390.
  (R)-(Homo)2-citrate => cis-(Homo)2-aconitate. (R)-(Homo)2-citrate <=> cis-(Homo)2-aconitate + H2O (R10392, EC 4.2.1.114). Catalysed by methanogen homoaconitase large subunit: C0638_11390.
  cis-(Homo)2-aconitate => (-)-threo-Iso(homo)2-citrate. cis-(Homo)2-aconitate + H2O <=> (-)-threo-Iso(homo)2-citrate (R10393, EC 4.2.1.114). Catalysed by methanogen homoaconitase large subunit: C0638_11390.
  (R)-(Homo)2-citrate <=> (-)-threo-Iso(homo)2-citrate (R10391, EC 4.2.1.114). Catalysed by methanogen homoaconitase large subunit: C0638_11390.
  (R)-(Homo)3-citrate => cis-(Homo)3-aconitate. (R)-(Homo)3-citrate <=> cis-(Homo)3-aconitate + H2O (R10395, EC 4.2.1.114). Catalysed by methanogen homoaconitase large subunit: C0638_11390.
  cis-(Homo)3-aconitate => (-)-threo-Iso(homo)3-citrate. cis-(Homo)3-aconitate + H2O <=> (-)-threo-Iso(homo)3-citrate (R10396, EC 4.2.1.114). Catalysed by methanogen homoaconitase large subunit: C0638_11390.
  (R)-(Homo)3-citrate <=> (-)-threo-Iso(homo)3-citrate (R10394, EC 4.2.1.114). Catalysed by methanogen homoaconitase large subunit: C0638_11390.
  N-Acetyl-L-glutamate => N-Acetyl-L-glutamate 5-phosphate. ATP + N-Acetyl-L-glutamate <=> ADP + N-Acetyl-L-glutamate 5-phosphate (R02649, EC 2.7.2.8). Catalysed by acetylglutamate kinase: argB (C0638_10390).
  N-Acetyl-L-glutamate 5-semialdehyde => N-Acetylornithine. N-Acetylornithine + 2-Oxoglutarate <=> N-Acetyl-L-glutamate 5-semialdehyde + L-Glutamate (R02283, EC 2.6.1.11). Catalysed by acetylornithine/N-succinyldiaminopimelate aminotransferase: C0638_10395.
  (R)-2-Methylmalate => 2-Methylmaleate. (R)-2-Methylmalate <=> 2-Methylmaleate + H2O (R03896, EC 4.2.1.35). Catalysed by 3-isopropylmalate/(R)-2-methylmalate dehydratase large subunit: leuC.
  2-Methylmaleate => D-erythro-3-Methylmalate. 2-Methylmaleate + H2O <=> D-erythro-3-Methylmalate (R03898, EC 4.2.1.35). Catalysed by 3-isopropylmalate/(R)-2-methylmalate dehydratase large subunit: leuC.
  L-Aspartate 4-semialdehyde => L-2,4-Diaminobutanoate. L-Glutamate + L-Aspartate 4-semialdehyde <=> 2-Oxoglutarate + L-2,4-Diaminobutanoate (R06977, EC 2.6.1.76). Catalysed by diaminobutyrate-2-oxoglutarate transaminase: ectB (C0638_19585), ectB (C0638_21210).
  2-Oxoglutarate => Succinyl-CoA. 2-Oxoglutarate + CoA + NAD+ <=> Succinyl-CoA + CO2 + NADH + H+ (R08549, EC 1.2.1.105). Catalysed by dihydrolipoyl dehydrogenase: lpdA (C0638_18075), lpdA (C0638_19545).
  2-Oxoadipate => Glutaryl-CoA. 2-Oxoadipate + CoA + NAD+ <=> Glutaryl-CoA + CO2 + NADH + H+ (R01933, EC 1.2.1.-). Catalysed by dihydrolipoyl dehydrogenase: lpdA.
  2-Oxoadipate <=> L-2-Aminoadipate. L-2-Aminoadipate + 2-Oxoglutarate <=> 2-Oxoadipate + L-Glutamate (R01939, EC 2.6.1.39). Catalysed by 2-aminoadipate transaminase: C0638_16595.
  Pyruvate => Acetyl-CoA. Pyruvate + CoA + NAD+ <=> Acetyl-CoA + CO2 + NADH + H+ (R00209, EC 1.2.1.104). Catalysed by pyruvate dehydrogenase E1 component subunit alpha: pdhA (C0638_19530); dihydrolipoyl dehydrogenase: lpdA.
  (S)-2-Acetolactate => (R)-Acetoin. (S)-2-Acetolactate <=> (R)-Acetoin + CO2 (R02948, EC 4.1.1.5). Catalysed by acetolactate decarboxylase: budA (C0638_22535).
  3-Methyl-2-oxobutanoic acid => 2-Methylpropanoyl-CoA. 3-Methyl-2-oxobutanoic acid + CoA + NAD+ <=> 2-Methylpropanoyl-CoA + CO2 + NADH + H+ (R01210, EC 1.2.1.25). Catalysed by dihydrolipoyl dehydrogenase: lpdA.
  2-Oxobutanoate <=> (S)-2-Aminobutanoate. (S)-2-Aminobutanoate + 2-Oxoglutarate <=> 2-Oxobutanoate + L-Glutamate (R10991, EC 2.6.1.42). Catalysed by branched-chain amino acid aminotransferase: ilvE.
  (S)-3-Methyl-2-oxopentanoic acid => (S)-2-Methylbutanoyl-CoA. (S)-3-Methyl-2-oxopentanoic acid + CoA + NAD+ <=> (S)-2-Methylbutanoyl-CoA + CO2 + NADH + H+ (R03171, EC 1.2.1.25). Catalysed by dihydrolipoyl dehydrogenase: lpdA.
  alpha-Isopropylmalate => (2R,3S)-3-Isopropylmalate. (2R,3S)-3-Isopropylmalate <=> alpha-Isopropylmalate (R10170, EC 4.2.1.33). Catalysed by 3-isopropylmalate/(R)-2-methylmalate dehydratase large subunit: leuC.
  4-Methyl-2-oxopentanoate <=> L-Leucine. L-Leucine + 2-Oxoglutarate <=> 4-Methyl-2-oxopentanoate + L-Glutamate (R01090, EC 2.6.1.42). Catalysed by branched-chain amino acid aminotransferase: ilvE.
  4-Methyl-2-oxopentanoate => 3-Methylbutanoyl-CoA. 4-Methyl-2-oxopentanoate + CoA + NAD+ <=> 3-Methylbutanoyl-CoA + CO2 + NADH + H+ (R01651, EC 1.2.1.25). Catalysed by dihydrolipoyl dehydrogenase: lpdA.
  L-Alanine <=> Pyruvate. L-Alanine + Glyoxylate <=> Pyruvate + Glycine (R00369, EC 2.6.1.-). Catalysed by 2-aminoadipate transaminase: C0638_16595.
  2-(2'-Methylthio)ethylmalic acid <=> 3-(2'-Methylthio)ethylmalic acid (R08620, EC 4.2.1.170). Catalysed by 3-isopropylmalate/(R)-2-methylmalate dehydratase large subunit: leuC.
  Links 2-Oxo-5-methylthiopentanoic acid and Homomethionine. 2-Oxo-5-methylthiopentanoic acid + L-Amino acid <=> Homomethionine + 2-Oxo acid (R08622, EC 2.6.1.-). Catalysed by branched-chain amino acid aminotransferase: ilvE.
  2-(3'-Methylthio)propylmalic acid <=> 3-(3'-Methylthio)propylmalic acid (R08624, EC 4.2.1.170). Catalysed by 3-isopropylmalate/(R)-2-methylmalate dehydratase large subunit: leuC.
  Links 2-Oxo-6-methylthiohexanoic acid and Dihomomethionine. 2-Oxo-6-methylthiohexanoic acid + L-Amino acid <=> Dihomomethionine + 2-Oxo acid (R08626, EC 2.6.1.-). Catalysed by branched-chain amino acid aminotransferase: ilvE.
  2-(4'-Methylthio)butylmalic acid <=> 3-(4'-Methylthio)butylmalic acid (R08628, EC 4.2.1.170). Catalysed by 3-isopropylmalate/(R)-2-methylmalate dehydratase large subunit: leuC.
  2-(5'-Methylthio)pentylmalic acid <=> 3-(5'-Methylthio)pentylmalic acid (R08634, EC 4.2.1.170). Catalysed by 3-isopropylmalate/(R)-2-methylmalate dehydratase large subunit: leuC.
  2-(6'-Methylthio)hexylmalic acid <=> 3-(6'-Methylthio)hexylmalic acid (R08641, EC 4.2.1.170). Catalysed by 3-isopropylmalate/(R)-2-methylmalate dehydratase large subunit: leuC.
  2-(7'-Methylthio)heptylmalic acid <=> 3-(7'-Methylthio)heptylmalic acid (R08645, EC 4.2.1.170). Catalysed by 3-isopropylmalate/(R)-2-methylmalate dehydratase large subunit: leuC.

[Modules complete in this genome]
  Valine/isoleucine biosynthesis, pyruvate => valine / 2-oxobutanoate => isoleucine (M00019)
  Ornithine biosynthesis, glutamate => ornithine (M00028)
  Citrate cycle, first carbon oxidation, oxaloacetate => 2-oxoglutarate (M00010)
  Citrate cycle, second carbon oxidation, 2-oxoglutarate => oxaloacetate (M00011)
  Leucine biosynthesis, 2-oxoisovalerate => 2-oxoisocaproate (M00432)
